Pyrimidine metabolism in an organism or community that the file does not name
Subsystem of Co-Culture Model (esig626/Metabolic_Networks), a genome-scale metabolic model of an organism or community that the file does not name. It holds 5 reactions.
The model file names no subsystems; reactions are grouped by the subsystem or pathway that their identifiers have in BiGG, VMH, KEGG or MetaCyc, so a group may be only a fragment of its pathway.

reaction | equation | compartment | EC | gene rule | PMID
Cytidylate kinase (CMP),nuclear | ATP C10H12N5O13P3 + CMP C9H12N3O8P ⇌ ADP C10H12N5O10P2 + CDP C9H12N3O11P2 | nucleus | 2.7.4.14, 2.7.4.25 | - | -
Deoxyuridine kinase (ATP:Deoxyuridine), mitochondrial | ATP C10H12N5O13P3 + Deoxyuridine ⇌ ADP C10H12N5O10P2 + DUMP C9H11N2O8P + H+ | mitochondrion | 2.7.1.145, 2.7.1.21 | - | -
DUTP diphosphatase | DUTP C9H11N2O14P3 + H2O ⇌ DUMP C9H11N2O8P + H+ + Diphosphate | mitochondrion | 3.6.1.-, 3.6.1.23, 3.6.1.9 | - | -
Thymidine kinase (ATP:thymidine) | ATP C10H12N5O13P3 + Thymidine C10H14N2O5 ⇌ ADP C10H12N5O10P2 + DTMP C10H13N2O8P + H+ | mitochondrion | 2.7.1.145, 2.7.1.21 | - | -
DCMP deaminase | DCMP C9H12N3O7P + H2O + H+ ⇌ DUMP C9H11N2O8P + Ammonium | cytoplasm | 3.5.4.12 | - | -